One subsystem of AGORA2 Mycobacterium abscessus M94, a genome-scale metabolic model of Mycobacterium abscessus M94, version 2.01: 55 reactions and 21 genes.
Reactions are grouped by the subsystem they have in other AGORA2 strains.

1. CDP-glycerol polyglycerophosphate glycerophosphotransferase
   N-Acetyl-beta-D-mannosaminyl-1,4-N-acetyl-D- glucosaminyldiphosphoundecaprenol + 45 CDPglycerol <-> 45 CMP + 45 H+ + Prenol-45n teichoic acid  (cytoplasm)

2. D-alanine-polyphosphoribitol ligase
   45 D-alanine + 45 ATP + Prenol-45n teichoic acid -> 45 AMP + 45 H2O + 45 Diphosphate + Prenol-45n teichoic acid-alanine substituted  (cytoplasm)

3. Teichoic acid D-alanine substituted export
   Peptidoglycan polymer (n-1 subunits) + Prenol-45n teichoic acid-alanine substituted <-> glycerol teichoic acid (n=45), linked, D-ala substituted + Undecaprenyl phosphate  (cytoplasm)

4. UDP-N-acetylglucosamine:undecaprenylphosphate N-acetylglucosamine -1-phosphate transferase, EC 2.7.8.33
   UDP-N-acetyl-alpha-D-glucosamine(2-) + Undecaprenyl phosphate -> UMP + Undecaprenyl diphospho N-acetyl-glucosamine  (cytoplasm)
   Genes: S7W_RS06010

5. Minor teichoic acid synthesis (n=30)
   H2O + 30 UDP-N-acetyl-D-galactosamine(2-) + 30 UDPglucose <-> minor teichoic acid (acetylgalactosamine glucose phosphate, n=30) + 30 UDP + 30 UMP  (cytoplasm)

6. phospho-N-acetylmuramoyl-pentapeptide-transferase (gamma-glutamate), EC 2.7.8.13
   UDP-N-acetylmuramoyl-L-alanyl-gamma-D-glutamyl-L-lysyl-D-alanyl-D-alanine + Undecaprenyl phosphate -> Undecaprenyl-diphospho-N-acetylmuramoyl-L-alanyl-gamma-D-glutamyl-L-lysyl-D-alanyl-D-alanine + UMP  (cytoplasm)
   Genes: S7W_RS21220

7. UDP-N-acetylglucosamine-N-acetylmuramyl-(pentapeptide)pyrophosphoryl-undecaprenol N-acetylglucosamine transferase, EC 2.4.1.227
   Undecaprenyl-diphospho-N-acetylmuramoyl-L-alanyl-gamma-D-glutamyl-L-lysyl-D-alanyl-D-alanine + UDP-N-acetyl-alpha-D-glucosamine(2-) -> H+ + Undecaprenyl-diphospho-N-acetylmuramoyl-(N-acetylglucosamine)-L-alanyl-gamma-D-glutamyl-L-lysyl-D-alanyl-D-alanine + UDP  (cytoplasm)
   Genes: S7W_RS21235

8. glutamine synthetase (uaaGgla), EC 6.3.1.2
   ATP + Ammonium + Undecaprenyl-diphospho-N-acetylmuramoyl-(N-acetylglucosamine)-L-alanyl-gamma-D-glutamyl-L-lysyl-D-alanyl-D-alanine -> ADP + H+ + phosphate + Undecaprenyl-diphospho-N-acetylmuramoyl-(N-acetylglucosamine)-L-alanyl-D-isoglutaminyl-L-lysyl-D-alanyl-D-alanine  (cytoplasm)
   Genes: S7W_RS03160 or S7W_RS03220

9. phospho-N-acetylmuramoyl-pentapeptide-transferase (meso-2,6-diaminopimelate), EC 2.7.8.13
   Undecaprenyl phosphate + UDP-N-acetylmuramoyl-L-alanyl-D-glutamyl-meso-2,6-diaminopimeloyl-D-alanyl-D-alanine -> Undecaprenyl-diphospho-N-acetylmuramoyl-L-alanyl-D-glutamyl-meso-2,6-diaminopimeloyl-D-alanyl-D-alanine + UMP  (cytoplasm)
   Genes: S7W_RS21220

10. UDP-N-acetylglucosamine-N-acetylmuramyl-(pentapeptide)pyrophosphoryl-undecaprenol N-acetylglucosamine transferase, EC 2.4.1.227
   UDP-N-acetyl-alpha-D-glucosamine(2-) + Undecaprenyl-diphospho-N-acetylmuramoyl-L-alanyl-D-glutamyl-meso-2,6-diaminopimeloyl-D-alanyl-D-alanine -> H+ + Undecaprenyl-diphospho-N-acetylmuramoyl-(N-acetylglucosamine)-L-ala-D-glu-meso-2,6-diaminopimeloyl-D-ala-D-ala + UDP  (cytoplasm)
   Genes: S7W_RS21235

11. glutamine synthetase (uaagmda), EC 6.3.1.2
   ATP + Ammonium + Undecaprenyl-diphospho-N-acetylmuramoyl-(N-acetylglucosamine)-L-ala-D-glu-meso-2,6-diaminopimeloyl-D-ala-D-ala -> ADP + H+ + phosphate + Undecaprenyl-diphospho-N-acetylmuramoyl-(N-acetylglucosamine)-L-alanyl-D-glutaminyl-meso-2,6-diaminopimeloyl-D-alanyl-D-alanine  (cytoplasm)
   Genes: S7W_RS03160 or S7W_RS03220

12. Peptidoglycan subunit synthesis
   Peptidoglycan polymer (n-1 subunits) + H+ + Undecaprenyl-diphospho-N-acetylmuramoyl-(N-acetylglucosamine)-L-ala-D-glu-meso-2,6-diaminopimeloyl-D-ala-D-ala -> Peptidoglycan polymer (n subunits) + CO2 + Undecaprenyl diphosphate  (cytoplasm)
   Genes: S7W_RS08545 or S7W_RS19890

13. undecaprenyl-diphosphatase, EC 3.6.1.27
   H2O + Undecaprenyl diphosphate -> H+ + phosphate + Undecaprenyl phosphate  (cytoplasm)
   Genes: S7W_RS21660 or S7W_RS17745

14. Teichoic acid glucose substituted export
   Peptidoglycan polymer (n-1 subunits) + Prenol-45n teichoic acid-glucose substituted <-> glycerol teichoic acid (n=45), linked, glucose substituted + Undecaprenyl phosphate  (cytoplasm)

15. Teichoic acid unsubstituted export
   Peptidoglycan polymer (n-1 subunits) + Prenol-45n teichoic acid <-> glycerol teichoic acid (n=45), linked, unsubstituted + Undecaprenyl phosphate  (cytoplasm)

16. Polyglycerol-phosphate alpha-glucosyltransferase
   Prenol-45n teichoic acid + 45 UDPglucose <-> 45 H+ + Prenol-45n teichoic acid-glucose substituted + 45 UDP  (cytoplasm)
   Genes: S7W_RS21085

17. Ethanolamine ammonia-lyase, EC 4.3.1.7
   Ethanolamine -> Acetaldehyde + Ammonium  (cytoplasm)
   Genes: S7W_RS15180 or S7W_RS09765 or S7W_RS15185 or S7W_RS09760

18. glucosamine-1-phosphate N-acetyltransferase, EC 2.3.1.157
   Acetyl-CoA + D-Glucosamine 1-phosphate -> N-Acetyl-D-glucosamine 1-phosphate + CoA + H+  (cytoplasm)
   Genes: 1158135.4.4530_5_4.peg

19. glutamine synthetase (uaaAgld), EC 6.3.1.2
   ATP + Ammonium + Undecaprenyl-diphospho-N-acetylmuramoyl-(N-acetylglucosamine)-L-alanyl-D-glutamyl-L-lysyl-D-alanyl-D-alanine -> ADP + H+ + phosphate + Undecaprenyl-diphospho-N-acetylmuramoyl-(N-acetylglucosamine)-L-alanyl-D-glutaminyl-L-lysyl-D-alanyl-D-alanine  (cytoplasm)
   Genes: S7W_RS03160 or S7W_RS03220

20. isoheptadecanoyl-UDP-glucosyltransferase (monoglucosyl)
   1,2-Diisoheptadecanoyl-sn-glycerol + UDPglucose <-> H+ + Monoglucosyl-1,2 diisoheptadecanoylglycerol + UDP  (cytoplasm)

21. isoheptadecanoyl-UDP-glucosyltransferase (diglucosyl)
   Monoglucosyl-1,2 diisoheptadecanoylglycerol + UDPglucose <-> Diglucosyl-1,2 diisoheptadecanoylglycerol + H+ + UDP  (cytoplasm)

22. isoheptadecanoyl-lipoteichoic acid synthesis (n=24), linked, unsubstituted, EC 2.7.8.12
   24 CDPglycerol + Diglucosyl-1,2 diisoheptadecanoylglycerol <-> 24 CMP + 24 H+ + Isoheptadecanoyllipoteichoic acid (n=24), linked, unsubstituted  (cytoplasm)

23. Isoheptadecanoyl-lipoteichoic acid synthesis n=24 linked glucose substituted
   Isoheptadecanoyllipoteichoic acid (n=24), linked, unsubstituted + 24 UDPglucose <-> 24 H+ + Isoheptadecanoyllipoteichoic acid (n=24), linked, glucose substituted + 24 UDP  (cytoplasm)
   Genes: S7W_RS21085

24. Isoheptadecanoyl-lipoteichoic acid synthesis n=24 unlinked D-alanine substituted
   24 D-alanine + 24 ATP + Isoheptadecanoyllipoteichoic acid (n=24), linked, unsubstituted -> 24 AMP + 24 H2O + Isoheptadecanoyllipoteichoic acid (n=24), linked, D-alanine substituted + 24 Diphosphate  (cytoplasm)

25. isoheptadecanoyl-lipoteichoic acid synthesis (n=24), linked, N-acetylglucosamine substituted, EC 2.7.8.-
   Isoheptadecanoyllipoteichoic acid (n=24), linked, unsubstituted + 24 UDP-N-acetyl-alpha-D-glucosamine(2-) <-> 24 H+ + Isoheptadecanoyllipoteichoic acid (n=24), linked, N-acetyl-D-glucosamine + 24 UDP  (cytoplasm)
   Genes: S7W_RS06010

26. phosphoglucosamine mutase, EC 5.4.2.10
   D-Glucosamine 1-phosphate <-> D-Glucosamine 6-phosphate  (cytoplasm)
   Genes: 1158135.4.4964_3.peg

27. Stearoyl-UDP-glucosyltransferase monoglucosyl
   1,2-Diacyl-sn-glycerol (dioctadecanoyl, n-C18:0) + UDPglucose -> H+ + Monoglucosyl-1,2 distearoylglycerol + UDP  (cytoplasm)

28. Stearoyl-UDP-glucosyltransferase diglucosyl
   Monoglucosyl-1,2 distearoylglycerol + UDPglucose -> Diglucosyl-1,2 distearoylglycerol + H+ + UDP  (cytoplasm)

29. stearoyl-lipoteichoic acid synthesis (n=24), linked, unsubstituted, EC 2.7.8.12
   24 CDPglycerol + Diglucosyl-1,2 distearoylglycerol <-> 24 CMP + 24 H+ + Stearoyllipoteichoic acid (n=24), linked, unsubstituted  (cytoplasm)

30. Stearoyl-lipoteichoic acsd synthesis n=24 linked glucose substituted
   Stearoyllipoteichoic acid (n=24), linked, unsubstituted + 24 UDPglucose <-> 24 H+ + Stearoyllipoteichoic acid (n=24), linked, glucose substituted + 24 UDP  (cytoplasm)
   Genes: S7W_RS21085

31. Stearoyl-lipoteichoic acid synthesis n=24 unlinked D-alanine substituted
   24 D-alanine + 24 ATP + Stearoyllipoteichoic acid (n=24), linked, unsubstituted -> 24 AMP + 24 H2O + 24 Diphosphate + Stearoyllipoteichoic acid (n=24), linked, D-alanine substituted  (cytoplasm)

32. stearoyl-lipoteichoic acid synthesis (n=24), linked, N-acetylglucosamine substituted, EC 2.7.8.-
   Stearoyllipoteichoic acid (n=24), linked, unsubstituted + 24 UDP-N-acetyl-alpha-D-glucosamine(2-) <-> 24 H+ + Stearoyllipoteichoic acid (n=24), linked, N-acetyl-D-glucosamine + 24 UDP  (cytoplasm)
   Genes: S7W_RS06010

33. anteisoheptadecanoyl-lipoteichoic acid synthesis (n=24), linked, unsubstituted, EC 2.7.8.12
   24 CDPglycerol + Diglucosyl-1,2 dianteisoheptadecanoylglycerol <-> Anteisoheptadecanoyllipoteichoic acid (n=24), linked, unsubstituted + 24 CMP + 24 H+  (cytoplasm)

34. Anteisoheptadecanoyl-lipoteichoic acid synthesis n=24 linked glucose substituted
   Anteisoheptadecanoyllipoteichoic acid (n=24), linked, unsubstituted + 24 UDPglucose <-> Anteisoheptadecanoyllipoteichoic acid (n=24), linked, glucose substituted + 24 H+ + 24 UDP  (cytoplasm)
   Genes: S7W_RS21085

35. Anteisoheptadecanoyl-lipoteichoic acid synthesis n=24 unlinked D-alanine substituted
   Anteisoheptadecanoyllipoteichoic acid (n=24), linked, unsubstituted + 24 D-alanine + 24 ATP -> Anteisoheptadecanoyllipoteichoic acid (n=24), linked, D-alanine substituted + 24 AMP + 24 H2O + 24 Diphosphate  (cytoplasm)

36. anteisoheptadecanoyl-lipoteichoic acid synthesis (n=24), linked, N-acetylglucosamine substituted, EC 2.7.8.-
   Anteisoheptadecanoyllipoteichoic acid (n=24), linked, unsubstituted + 24 UDP-N-acetyl-alpha-D-glucosamine(2-) <-> Anteisoheptadecanoyllipoteichoic acid (n=24), linked, N-acetyl-D-glucosamine + 24 H+ + 24 UDP  (cytoplasm)
   Genes: S7W_RS06010

37. Myristoyl-lipoteichoic acid synthesis n=24 linked glucose substituted
   Myristoyllipoteichoic acid (n=24), linked, unsubstituted + 24 UDPglucose <-> 24 H+ + Myristoyllipoteichoic acid (n=24), linked, glucose substituted + 24 UDP  (cytoplasm)
   Genes: S7W_RS21085

38. Palmitoyl-lipoteichoic acid synthesis n=24 linked glucose substituted
   Palmitoyllipoteichoic acid (n=24), linked, unsubstituted + 24 UDPglucose <-> 24 H+ + Palmitoyllipoteichoic acid (n=24), linked, glucose substituted + 24 UDP  (cytoplasm)
   Genes: S7W_RS21085

39. Anteisopentadecanoyl-lipoteichoic acid synthesis n=24 linked glucose substituted
   Anteisopentadecanoyllipoteichoic acid (n=24), linked, unsubstituted + 24 UDPglucose <-> Anteisopentadecanoyllipoteichoic acid (n=24), linked, glucose substituted + 24 H+ + 24 UDP  (cytoplasm)
   Genes: S7W_RS21085

40. Isotetradecanoyl-lipoteichoic acid synthesis n=24 linked glucose substituted
   Isotetradecanoyllipoteichoic acid (n=24), linked, unsubstituted + 24 UDPglucose <-> 24 H+ + Isotetradecanoyllipoteichoic acid (n=24), linked, glucose substituted + 24 UDP  (cytoplasm)
   Genes: S7W_RS21085

41. Isopentadecanoyl-lipoteichoic acid synthesis n=24 linked glucose substituted
   Isopentadecanoyllipoteichoic acid (n=24), linked, unsubstituted + 24 UDPglucose <-> 24 H+ + Isopentadecanoyllipoteichoic acid (n=24), linked, glucose substituted + 24 UDP  (cytoplasm)
   Genes: S7W_RS21085

42. Isohexadecanoyl-lipoteichoic acid synthesis n=24 linked glucose substituted
   Isohexadecanoyllipoteichoic acid (n=24), linked, unsubstituted + 24 UDPglucose <-> 24 H+ + Isohexadecanoyllipoteichoic acid (n=24), linked, glucose substituted + 24 UDP  (cytoplasm)
   Genes: S7W_RS21085

43. myristoyl-lipoteichoic acid synthesis (n=24), linked, N-acetylglucosamine substituted, EC 2.7.8.-
   Myristoyllipoteichoic acid (n=24), linked, unsubstituted + 24 UDP-N-acetyl-alpha-D-glucosamine(2-) <-> 24 H+ + Myristoyllipoteichoic acid (n=24), linked, N-acetyl-D-glucosamine + 24 UDP  (cytoplasm)
   Genes: S7W_RS06010

44. palmitoyl-lipoteichoic acid synthesis (n=24), linked, N-acetylglucosamine substituted, EC 2.7.8.-
   Palmitoyllipoteichoic acid (n=24), linked, unsubstituted + 24 UDP-N-acetyl-alpha-D-glucosamine(2-) <-> 24 H+ + Palmitoyllipoteichoic acid (n=24), linked, N-acetyl-D-glucosamine + 24 UDP  (cytoplasm)
   Genes: S7W_RS06010

45. anteisopentadecanoyl-lipoteichoic acid synthesis (n=24), linked, N-acetylglucosamine substituted, EC 2.7.8.-
   Anteisopentadecanoyllipoteichoic acid (n=24), linked, unsubstituted + 24 UDP-N-acetyl-alpha-D-glucosamine(2-) <-> Anteisopentadecanoyllipoteichoic acid (n=24), linked, N-acetyl-D-glucosamine + 24 H+ + 24 UDP  (cytoplasm)
   Genes: S7W_RS06010

46. isotetradecanoyl-lipoteichoic acid synthesis (n=24), linked, N-acetylglucosamine substituted, EC 2.7.8.-
   Isotetradecanoyllipoteichoic acid (n=24), linked, unsubstituted + 24 UDP-N-acetyl-alpha-D-glucosamine(2-) <-> 24 H+ + Isotetradecanoyllipoteichoic acid (n=24), linked, N-acetyl-D-glucosamine + 24 UDP  (cytoplasm)
   Genes: S7W_RS06010

47. isopentadecanoyl-lipoteichoic acid synthesis (n=24), linked, N-acetylglucosamine substituted, EC 2.7.8.-
   Isopentadecanoyllipoteichoic acid (n=24), linked, unsubstituted + 24 UDP-N-acetyl-alpha-D-glucosamine(2-) <-> 24 H+ + Isopentadecanoyllipoteichoic acid (n=24), linked, N-acetyl-D-glucosamine + 24 UDP  (cytoplasm)
   Genes: S7W_RS06010

48. isohexadecanoyl-lipoteichoic acid synthesis (n=24), linked, N-acetylglucosamine substituted, EC 2.7.8.-
   Isohexadecanoyllipoteichoic acid (n=24), linked, unsubstituted + 24 UDP-N-acetyl-alpha-D-glucosamine(2-) <-> 24 H+ + Isohexadecanoyllipoteichoic acid (n=24), linked, N-acetyl-D-glucosamine + 24 UDP  (cytoplasm)
   Genes: S7W_RS06010

49. UDP-N-acetylenolpyruvoylglucosamine reductase, EC 1.1.1.158
   H+ + NADPH + UDP-N-acetyl-3-O-(1-carboxyvinyl)-D-glucosamine -> NADP+ + UDP-N-acetylmuramate  (cytoplasm)
   Genes: S7W_RS25575

50. UDP-N-acetylmuramoyl-L-alanine synthetase, EC 6.3.2.8
   L-alanine + ATP + UDP-N-acetylmuramate -> ADP + H+ + phosphate + UDP-N-acetylmuramoyl-L-alanine  (cytoplasm)
   Genes: S7W_RS21240

51. UDP-N-acetylmuramoyl-L-alanyl-D-glutamate synthetase, EC 6.3.2.9
   ATP + D-Glutamate + UDP-N-acetylmuramoyl-L-alanine -> ADP + H+ + phosphate + UDP-N-acetylmuramoyl-L-alanyl-D-glutamate  (cytoplasm)
   Genes: S7W_RS21225

52. UDP-N-acetylmuramoyl-L-alanyl-D-glutamyl-meso-2,6-diaminopimelate synthetase, EC 6.3.2.13
   meso-2,6-Diaminoheptanedioate + ATP + UDP-N-acetylmuramoyl-L-alanyl-D-glutamate -> ADP + H+ + phosphate + UDP-N-acetylmuramoyl-L-alanyl-D-gamma-glutamyl-meso-2,6-diaminopimelate  (cytoplasm)
   Genes: S7W_RS21210

53. UDP-N-acetylmuramoyl-L-alanyl-D-glutamyl-meso-2,6-diaminopimeloyl-D-alanyl-D-alanine synthetase, EC 6.3.2.15
   D-Alanyl-D-alanine + ATP + UDP-N-acetylmuramoyl-L-alanyl-D-gamma-glutamyl-meso-2,6-diaminopimelate -> ADP + H+ + phosphate + UDP-N-acetylmuramoyl-L-alanyl-D-glutamyl-meso-2,6-diaminopimeloyl-D-alanyl-D-alanine  (cytoplasm)

54. Undecaprenyl diphosphate synthase, EC 2.5.1.31
   Farnesyl diphosphate + 8 Isopentenyl diphosphate -> 8 Diphosphate + Undecaprenyl diphosphate  (cytoplasm)

55. URFGTT, EC 2.1.1.-
   2-Octaprenyl-6-methoxy-1,4-benzoquinone + S-Adenosyl-L-methionine -> 2-Octaprenyl-3-methyl-6-methoxy-1,4-benzoquinone + S-Adenosyl-L-homocysteine + H+  (cytoplasm)
   Genes: 1158135.4.2977_13.peg

Genes: S7W_RS06010, S7W_RS15180, S7W_RS09765, S7W_RS15185, S7W_RS09760, 1158135.4.4530_5_4.peg, S7W_RS03160, S7W_RS03220, S7W_RS21220, S7W_RS08545, S7W_RS19890, 1158135.4.4964_3.peg, S7W_RS21085, S7W_RS21210, S7W_RS21235, S7W_RS21225, S7W_RS21240, S7W_RS25575, S7W_RS21660, S7W_RS17745, 1158135.4.2977_13.peg

Subsystem: Cell wall biosynthesis